One subsystem of Path2Models BMID000000141954, a genome-scale metabolic model of Salmonella typhimurium (strain 4/74): 6 reactions and 4 genes.
The model assigns no subsystems; reactions are grouped by the KEGG pathway of their KEGG reaction, so a group may be only a fragment of its pathway. Arrows are two-way because the pipeline did not curate directions.

reaction | equation | compartment | EC | gene rule | PMID
R07771 | AMP + a [lipoyl-carrier protein] N6-lipoyl-L-lysine <-> lipoyl-AMP(1-) + apoprotein | intracellular | 2.7.7.63 | STM474_4781 | -
ATP:lipoate adenylyltransferase | H(+) + lipoate + ATP <-> diphosphate(3-) + lipoyl-AMP(1-) | intracellular | 2.7.7.63 | STM474_4781 or MetaCyc_GH9O_5743_MONOMER | -
lipoyl-[acp]:protein N6-lipoyltransferase | holo-[acyl-carrier protein] + a [lipoyl-carrier protein] N6-lipoyl-L-lysine <-> Lipoyl-[acp] + apoprotein | intracellular | 2.3.1.181 | STM474_0656 | -
octanoyl-[acp]:sulfur sulfurtransferase | 2 5'-deoxyadenosine + 2 L-methionine zwitterion + Lipoyl-[acp] <-> 2 S-adenosyl-L-methionine + 2 a sulfur acceptor + octanoyl-[acyl-carrier protein] | intracellular | 2.8.1.8 | STM474_0654 | -
protein N6-(octanoyl)lysine:sulfur sulfurtransferase | 2 5'-deoxyadenosine + 2 L-methionine zwitterion + a [lipoyl-carrier protein] N6-lipoyl-L-lysine <-> 2 S-adenosyl-L-methionine + Protein N6-(octanoyl)lysine + 2 a sulfur acceptor | intracellular | 2.8.1.8 | STM474_0654 | -
octanoyl-[acp]:protein N6-octanoyltransferase | apoprotein + octanoyl-[acyl-carrier protein] <-> Protein N6-(octanoyl)lysine + holo-[acyl-carrier protein] | intracellular | 2.3.1.181 | STM474_0656 | -

Genes: STM474_0654, STM474_0656, STM474_4781, MetaCyc_GH9O_5743_MONOMER

Subsystem: Lipoic acid metabolism